Terpenoid backbone biosynthesis in Gardnerella vaginalis
Subsystem of 2702.101 (emmamglass/Gardnerella_Pangenome), a genome-scale metabolic model of Gardnerella vaginalis. It holds 9 reactions and 6 genes.
The model file names no subsystems; reactions are grouped by the subsystem or pathway that their identifiers have in BiGG, VMH, KEGG or MetaCyc, so a group may be only a fragment of its pathway.
The model names genes by KEGG entries, such as gva:HMPREF0424_0313. These are probably homologs, not this organism's own genes.

reaction | equation | compartment | EC | gene rule | PMID
Atp:(R)-5-Diphosphomevalonate Carboxy-Lyase (Adding Atp; Isopentenyl-Diphosphate-Forming) | 5-diphosphomevalonate + ATP -> Isopentenyldiphosphate + ADP + Phosphate + CO2 | cytosol | 4.1.1.33 | gva:HMPREF0424_0313 | -
Isopentenylpyrophosphate Isomerase | Isopentenyldiphosphate <-> DMAPP | cytosol | 5.3.3.2 | gva:HMPREF0424_0314 | -
(2E,6E)-farnesyl diphosphate synthetase | Isopentenyldiphosphate + DMAPP -> PPi + H+ + Geranyldiphosphate | cytosol | 2.5.1.1 | gva:HMPREF0424_0690 | -
(2E,6E)-farnesyl diphosphate synthase | Geranyldiphosphate + Isopentenyldiphosphate -> Farnesyldiphosphate + PPi + H+ | cytosol | 2.5.1.10 | gva:HMPREF0424_0690 | -
Trans,Trans-Farnesyl-Diphosphate:Isopentenyl-Diphosphate Farnesyltranstransferase | Isopentenyldiphosphate + Farnesyldiphosphate -> Geranylgeranyl diphosphate + PPi + H+ | cytosol | 2.5.1.29 | gva:HMPREF0424_0690 | -
Di-Trans,Poly-Cis-Decaprenyl-Diphosphate:Isopentenyl-Diphosphate | trans,trans,cis-Geranylgeranyl diphosphate + 7 Isopentenyldiphosphate -> 7 PPi + 7 H+ + Bactoprenyl diphosphate | cytosol | 2.5.1.31 | gvg:HMPREF0421_20508 | -
(E)-4-hydroxy-3-methylbut-2-en-1-yl diphosphate reductase | 1-Hydroxy-2-methyl-2-butenyl 4-diphosphate + NADH + H+ -> DMAPP + H2O + NAD | cytosol | 1.17.1.2 | mtho:MOTHE_c13140 | -
(E)-4-hydroxy-3-methylbut-2-en-1-yl diphosphate reductase | NADPH + H+ + 1-Hydroxy-2-methyl-2-butenyl 4-diphosphate -> H2O + NADP + Isopentenyldiphosphate | cytosol | 1.17.1.2 | mtho:MOTHE_c13140 | -
Hydroxymethylglutaryl-Coa Reductase | 2 NAD + CoA + Mevalonic acid <-> HMG-CoA + 2 NADH + 2 H+ | cytosol | 1.1.1.88 | gva:HMPREF0424_0360 | -

Genes: gva:HMPREF0424_0313, mtho:MOTHE_c13140, gva:HMPREF0424_0314, gva:HMPREF0424_0690, gva:HMPREF0424_0360, gvg:HMPREF0421_20508